One subsystem of Sco (Streptomyces_coelicolor-GEM), a genome-scale metabolic model of Streptomyces coelicolor A3(2): 21 reactions and 23 genes.

reaction | equation | compartment | EC | gene rule | PMID
adenylosuccinate synthase | L-Aspartate + GTP + IMP → 2 H+ + Phosphate + GDP + N6-(1,2-Dicarboxyethyl)-AMP | cytoplasm | 6.3.4.4 | SCO3629 | -
adenylsuccinate lyase | N6-(1,2-Dicarboxyethyl)-AMP ⇌ AMP + Fumarate | cytoplasm | 4.3.2.2 | SCO1254 | -
adenylosuccinate lyase | (S)-2-[5-Amino-1-(5-phospho-D-ribosyl)imidazole-4-carboxamido]succinate ⇌ Fumarate + 5-Amino-1-(5-Phospho-D-ribosyl)imidazole-4-carboxamide | cytoplasm | 4.3.2.2 | SCO1254 | -
phosphoribosylaminoimidazolecarboxamide formyltransferase | 10-Formyltetrahydrofolate + 5-Amino-1-(5-Phospho-D-ribosyl)imidazole-4-carboxamide ⇌ 5,6,7,8-Tetrahydrofolate + 5-Formamido-1-(5-phospho-D-ribosyl)imidazole-4-carboxamide | cytoplasm | 2.1.2.3 | SCO4814 | -
IMP cyclohydrolase | H2O + IMP ⇌ 5-Formamido-1-(5-phospho-D-ribosyl)imidazole-4-carboxamide | cytoplasm | 3.5.4.10 | SCO4814 | -
phosphoribosylglycinamide formyltransferase | 10-Formyltetrahydrofolate + N1-(5-Phospho-D-ribosyl)glycinamide ⇌ H+ + 5,6,7,8-Tetrahydrofolate + N2-Formyl-N1-(5-phospho-D-ribosyl)glycinamide | cytoplasm | 2.1.2.2 | SCO4813 | -
phosphoribosylformylglycinamidine synthase | H2O + ATP + L-Glutamine + N2-Formyl-N1-(5-phospho-D-ribosyl)glycinamide → H+ + L-Glutamate + ADP + Phosphate + 2-(Formamido)-N1-(5-phospho-D-ribosyl)acetamidine | cytoplasm | 6.3.5.3 | SCO4077 and SCO4078 and SCO4079 | -
phosphoribosylaminoimidazole synthase | ATP + 2-(Formamido)-N1-(5-phospho-D-ribosyl)acetamidine → 2 H+ + ADP + Phosphate + 5-amino-1-(5-phospho-D-ribosyl)imidazole | cytoplasm | 6.3.3.1 | SCO4087 | -
phosphoribosylaminoimidazole carboxylase | CO2 + 5-amino-1-(5-phospho-D-ribosyl)imidazole ⇌ H+ + 5-amino-1-(5-phospho-D-ribosyl)imidazole-4-carboxylate | cytoplasm | 4.1.1.21 | SCO3059 and SCO3060 | -
phosphoribosylaminoimidazolesuccinocarboxamide synthase | L-Aspartate + ATP + 5-amino-1-(5-phospho-D-ribosyl)imidazole-4-carboxylate → H+ + ADP + Phosphate + (S)-2-[5-Amino-1-(5-phospho-D-ribosyl)imidazole-4-carboxamido]succinate | cytoplasm | 6.3.2.6 | SCO4071 | -
aspartate carbamoyltransferase | L-Aspartate + Carbamoyl phosphate → H+ + Phosphate + N-Carbamoyl-L-aspartate | cytoplasm | 2.1.3.2 | SCO1487 | -
dihydroorotase | H2O + (S)-Dihydroorotate ⇌ H+ + N-Carbamoyl-L-aspartate | cytoplasm | 3.5.2.3 | SCO1486 | -
CTP synthase (NH3) | Ammonium + ATP + UTP → 2 H+ + ADP + Phosphate + CTP | cytoplasm | 6.3.4.2 | SCO1776 | -
CTP synthase (glutamine) | H2O + ATP + L-Glutamine + UTP → 2 H+ + L-Glutamate + ADP + Phosphate + CTP | cytoplasm | 6.3.4.2 | SCO1776 | -
dihydroorotic acid (menaquinone-9) | Menaquinone 9 + (S)-Dihydroorotate → Menaquinol 9 + Orotate | cytoplasm | 1.3.3.1 | SCO1482 | -
orotate phosphoribosyltransferase | Diphosphate + Orotidine 5'-phosphate ⇌ 5-Phospho-alpha-D-ribose 1-diphosphate + Orotate | cytoplasm | 2.4.2.10 | SCO3650 | -
glutamine phosphoribosyldiphosphate amidotransferase | H2O + L-Glutamine + 5-Phospho-alpha-D-ribose 1-diphosphate → L-Glutamate + Diphosphate + 5-Phospho-beta-D-ribosylamine | cytoplasm | 2.4.2.14 | SCO4086 | -
phosphoribosylglycinamide synthase | ATP + Glycine + 5-Phospho-beta-D-ribosylamine ⇌ H+ + ADP + Phosphate + N1-(5-Phospho-D-ribosyl)glycinamide | cytoplasm | 6.3.4.13 | SCO4068 | -
IMP dehydrogenase | H2O + Nicotinamide adenine dinucleotide + IMP → H+ + Nicotinamide adenine dinucleotide - reduced + Xanthosine 5'-phosphate | cytoplasm | 1.1.1.205 | (SCO4770 and SCO4771) or SCO1461 | -
GMP synthase | H2O + ATP + L-Glutamine + Xanthosine 5'-phosphate → 2 H+ + L-Glutamate + AMP + Diphosphate + GMP | cytoplasm | 6.3.5.2 | SCO4785 | -
orotidine-5'-phosphate decarboxylase | H+ + Orotidine 5'-phosphate → CO2 + UMP | cytoplasm | 4.1.1.23 | SCO1481 | -

Genes: SCO1254, SCO3629, SCO4814, SCO3059, SCO3060, SCO1487, SCO1776, SCO1482, SCO1486, SCO4813, SCO4086, SCO4785, SCO4770, SCO4771, SCO1461, SCO1481, SCO3650, SCO4068, SCO4087, SCO4071, SCO4077, SCO4078, SCO4079

Subsystem: Purine and Pyrimidine Biosynthesis